ModelinRefCondition_sqdg180_c (bgoli/cbmpy-dev), a genome-scale metabolic model of an organism or community that the file does not name: subsystems with one or two reactions
The model file names no subsystems; reactions are grouped by the subsystem or pathway that their identifiers have in BiGG, VMH, KEGG or MetaCyc, so a group may be only a fragment of its pathway.

1. CTP synthase (NH3), EC 6.3.4.2
   ATP + Ammonium + UTP => ADP + 2 H+ + Phosphate + CTP  (cytosol)
Subsystem: Nucleotide Metabolism

1. Peptidoglycan subunit synthesis Synechocystis sp. PCC6803
   Undecaprenyl-diphospho-N-acetylmuramoyl-(N-acetylglucosamine)-L-ala-D-glu-meso-2,6-diaminopimeloyl-D-ala-D-ala => H+ + Peptidoglycan subunit of Synechocystis sp. PCC8603 + Undecaprenyl diphosphate  (cytosol)
2. Flypase
   Peptidoglycan subunit of Synechocystis sp. PCC8603 [cytosol] => Peptidoglycan subunit of Synechocystis sp. PCC8603 [periplasm]
Subsystem: Peptidoglycan biosynthesis

1. pyridoxine oxidase, EC 1.1.3.12, 1.4.3.5
   O2 + Pyridoxine <=> Hydrogen peroxide + Pyridoxal  (cytosol)
2. pyridoxine 5'-phosphate oxidase
   O2 + Pyridoxine 5'-phosphate <=> Hydrogen peroxide + Pyridoxal 5'-phosphate  (cytosol)
Subsystem: Vitamin B6 metabolism

1. succinate-semialdehyde dehydrogenase (NADP) reversible
   H2O + NADP+ + Succinic semialdehyde <=> 2 H+ + NADPH + Succinate  (cytosol)
2. HCO3 equilibration reaction, EC 4.2.1.1
   CO2 + H2O <=> H+ + Bicarbonate  (cytosol)
Subsystem: Butanoate metabolism

1. glycerate kinase, EC 2.7.1.31
   ATP + (R)-Glycerate => ADP + H+ + 3-Phospho-D-glycerate  (cytosol)
2. glyoxalate carboligase, EC 4.1.1.47
   H+ + 2 Glyoxylate => CO2 + 2-Hydroxy-3-oxopropanoate  (cytosol)
Subsystem: Glyoxylate Metabolism

1. Precorrin 5 <=> Precorrin 6X, EC 2.1.1.152
   H2O + S-Adenosyl-L-methionine + Precorrin 5 => H+ + Acetate + S-Adenosyl-L-homocysteine + Precorrin 6A  (cytosol)
2. precorrin-8X methylmutase, EC 5.4.99.61
   H+ + Precorrin 8 => Hydrogenobyrinate  (cytosol)
Subsystem: Cofactor biosynthesis: Vitamin B12

1. 6-pyruvoyltetrahydropterin synthase, EC 4.2.3.12
   2-Amino-4-hydroxy-6-(erythro-1,2,3-trihydroxypropyl)dihydropteridine triphosphate => Inorganic triphosphate + 6-Pyruvoyl-5,6,7,8-tetrahydropterin  (cytosol)
Subsystem: Tetrahydrobiopterin

1. catalase, EC 1.11.1.21, 1.11.1.6
   2 Hydrogen peroxide => O2 + 2 H2O  (cytosol)
Subsystem: ROS Detoxification

1. Heme oxygenase 1, EC 1.14.99.3
   5 H+ + 3 O2 + 3 NADPH + Protoheme => 3 H2O + 3 NADP+ + Biliverdin + Fe2+ + Carbon monoxide  (cytosol)
2. Nad(p)h biliverdin reductase, EC 1.3.1.24
   H+ + NADPH + Biliverdin => NADP+ + Bilirubin  (cytosol)
Subsystem: Heme Degradation

1. acetoacetyl CoA reductase, EC 1.1.1.36
   H+ + NADPH + Acetoacetyl-CoA => NADP+ + (R)-3-Hydroxybutyryl-CoA  (cytosol)
2. PHB synthetasa
   (R)-3-Hydroxybutyryl-CoA + Growing PHB granule => CoA + PHB granule  (cytosol)
Subsystem: PHB byosynthesis

1. polyphosphate kinase
   ATP + Diphosphate <=> ADP + Inorganic triphosphate  (cytosol)
Subsystem: Respiration

1. Ribulose-bisphosphate carboxylase, EC 1.13.11, 4.1.1.39
   O2 + D-Ribulose 1,5-bisphosphate => 2 H+ + 3-Phospho-D-glycerate + 2-Phosphoglycolate  (cytosol)
Subsystem: Carbon fixation

1. Pyruvate dehydrogenase (dihydrolipoamide dehydrogenase) reversible, EC 1.8.1, 1.8.1.4
   NAD+ + Dihydrolipoamide <=> H+ + NADH + Lipoamide  (cytosol)
Subsystem: TCA cycle

1. puta3, EC 1.2.1.88, 1.5.1.12
   NAD+ + H2O + L-Glutamate 5-semialdehyde => 2 H+ + NADH + L-Glutamate  (cytosol)
Subsystem: Amino Acid Metabolism

1. ferredoxin-sulfite reductase, EC 1.8.7.1
   8 H+ + 6 Reduced ferredoxin + Sulfite => 3 H2O + 6 Oxidized ferredoxin + Hydrogen sulfide  (cytosol)
Subsystem: Sulfur Cysteine and methionine metabolism

1. nucleoside-diphosphate kinase (ATP_dIDP), EC 2.7.4.6
   ATP + dIDP <=> ADP + dITP  (cytosol)
2. sulfate adenylyltransferase, EC 2.7.7.4
   ATP + H+ + Sulfate => Diphosphate + Adenosine 5'-phosphosulfate  (cytosol)
Subsystem: Nucleotides

1. Cyanophycinase
   2 H2O + Cyanophycin (multi-Larginyl-poli [L--aspartic acid]) polimer (n+2) => L-Aspartate + L-Arginine + Cyanophycin (multi-Larginyl-poli [L--aspartic acid]) polimer (n)  (cytosol)
2. Cyanophycin sinthetase
   2 ATP + L-Aspartate + L-Arginine + Cyanophycin (multi-Larginyl-poli [L--aspartic acid]) polimer (n) => 2 ADP + 2 H+ + 2 Phosphate + Cyanophycin (multi-Larginyl-poli [L--aspartic acid]) polimer (n+2)  (cytosol)
Subsystem: cyanophycin metabolism

1. glycerol-3-phosphate dehydrogenase (FAD), EC 1.1.5.3, 1.1.99.5
   FAD [cytosol] + Glycerol 3-phosphate [cytosol] => Dihydroxyacetone phosphate [cytosol] + FADH2 [extracellular space]
2. ribulose-bisphosphate carboxylase, EC 4.1.1.39
   CO2 + H2O + D-Ribulose 1,5-bisphosphate => 2 H+ + 2 3-Phospho-D-glycerate  (cytosol)
Subsystem: Central Metabolism

1. squalene mutase (cyclizing), EC 5.4.99.17
   Squalene => Diploptene  (cytosol)
2. squalene mutase (cyclizing), EC 4.2.1.129
   H2O + Squalene => Diplopterol  (cytosol)
Subsystem: Steroid biosynthesis

1. nucleoside-diphosphate kinase (ATP_IDP), EC 2.7.4.6
   ATP + IDP <=> ADP + ITP  (cytosol)
2. adenine phosphoribosyltransferase, EC 2.4.2.7
   Diphosphate + 5-Amino-1-(5-Phospho-D-ribosyl)imidazole-4-carboxamide <=> 5-Phospho-alpha-D-ribose 1-diphosphate + C04051  (cytosol)
Subsystem: Purine metabolism

1. Squalene synthase, EC 2.5.1.21
   H+ + NADPH + 2 Farnesyl diphosphate => NADP+ + 2 Diphosphate + Squalene  (cytosol)
Subsystem: Sterol Metabolism

1. beta-Aminopropion aldehyde_NAD+ oxidoreductase
   NAD+ + H2O + beta-Aminopropion aldehyde => 2 H+ + NADH + beta-Alanine  (cytosol)
Subsystem: beta-Alanine metabolism

1. pyridoxal oxidase, EC 1.4.3.5
   0.5 O2 + 2 H2O + Ammonium + Pyridoxal <=> 2 Hydrogen peroxide + Pyridoxamine  (cytosol)
Subsystem: Pyridoxine Metabolism

1. NMN synthetase, EC 2.4.2.12
   H+ + 5-Phospho-alpha-D-ribose 1-diphosphate + Nicotinamide => Diphosphate + NMN  (cytosol)
2. NAD synthase (glutamine-hydrolysing), EC 6.3.5.1
   ATP + H2O + L-Glutamine + Deamino-NAD+ => H+ + NAD+ + Diphosphate + L-Glutamate + AMP  (cytosol)
Subsystem: NAD Metabolism

1. pyruvate kinase(5), EC 2.7.1.40
   H+ + Phosphoenolpyruvate + IDP => Pyruvate + ITP  (cytosol)
2. dCTP deaminase, EC 3.5.4.13
   H+ + H2O + CTP => Ammonium + UTP  (cytosol)
Subsystem: Pyrimidine metabolism

1. Bidirectional [NiFe] Hydrogenase, EC 1.12.1.3, 1.12.1.5
   H+ + NADPH <=> NADP+ + H2  (cytosol)
Subsystem: Hydrogen production

1. pyruvate dehydrogenase (lipoamide), EC 1.2.4.1
   H+ + Pyruvate + Lipoamide => CO2 + S-Acetyldihydrolipoamide  (cytosol)
2. pyruvate dehydrogenase (dihydrolipoamide) reversible, EC 2.3.1.12, 2.3.1.168
   CoA + S-Acetyldihydrolipoamide <=> Acetyl-CoA + Dihydrolipoamide  (cytosol)
Subsystem: Gluconeogenesis

1. aspartate kinase, irreversible
   ATP + L-Aspartate => ADP + 4-Phospho-L-aspartate  (cytosol)
2. homoserine dehydrogenase (NADH)
   NAD+ + L-Homoserine <=> H+ + NADH + L-Aspartate 4-semialdehyde  (cytosol)
Subsystem: Glycine, serine, alanine, and threonine metabolism

1. decaprenyl synthase, EC 2.5.1.91
   Farnesyl diphosphate + 7 Isopentenyl diphosphate => 7 Diphosphate + all trans Decaprenyl diphosphate  (cytosol)
2. undecaprenyl-diphosphate synthase
   Isopentenyl diphosphate + all trans Decaprenyl diphosphate => Diphosphate + Undecaprenyl diphosphate  (cytosol)
Subsystem: Polyprenyl Metabolism

1. Phenylpyruvate_oxygen oxidoreductase (hydroxylating,decarboxylating), EC 1.13.11.27
   O2 + Phenylpyruvate => CO2 + 2-Hydroxyphenylacetate  (cytosol)
Subsystem: Phenylalanine metabolism

1. Bicarbonate transport via diffusion (extracellular to periplasm)
   Bicarbonate [extracellular space] <=> Bicarbonate [periplasm]
Subsystem: Transport, Outer Membrane

1. sucrose phosphate synthase, EC 2.4.1.14
   D-Fructose 6-phosphate + UDPglucose => H+ + UDP + Sucrose 6-phosphate  (cytosol)
2. sucrose-phosphate phosphatase, EC 3.1.3.24
   H2O + Sucrose 6-phosphate => Phosphate + Sucrose  (cytosol)
Subsystem: Glycogen and sucrose metabolism

1. 3,4-Dihydroxyphenylethyleneglycol_NAD+ oxidoreductase, EC 1.1.1.1
   H+ + 3,4-Dihydroxymandelaldehyde + NADH <=> 3,4-Dihydroxyphenylethyleneglycol + NAD+  (cytosol)
2. 4-Hydroxyphenylpyruvate_oxygen oxidoreductase, EC 1.13.11.27
   3-(4-Hydroxyphenyl)pyruvate + O2 => CO2 + Homogentisate  (cytosol)
Subsystem: Tyrosine metabolism

1. farnesyltranstransferase, EC 2.5.1.29
   Farnesyl diphosphate + Isopentenyl diphosphate => Diphosphate + Geranylgeranyl diphosphate  (cytosol)
Subsystem: Cholesterol metabolism

1. thiazole synthesis from xylulose
   Oxidized ferredoxin + L-Cysteine + L-Tyrosine + 1-deoxy-D-xylulose => H+ + CO2 + H2O + Pyruvate + Ammonium + Reduced ferredoxin + 4-Hydroxy-benzyl alcohol + 4-Methyl-5-(2-hydroxyethyl)-thiazole  (cytosol)
Subsystem: Thiamin Biosynthesis

1. 4-amino-5-hydroxymethyl-2-methylpyrimidine synthetase
   2 H+ + 5-amino-1-(5-phospho-D-ribosyl)imidazole => Phosphate + 4-Amino-5-hydroxymethyl-2-methylpyrimidine + Glycolaldehyde  (cytosol)
Subsystem: Thiamine metabolism

1. 4'-Phosphopantothenate:L-cysteine ligase, EC 6.3.2, 6.3.2.5
   ATP + L-Cysteine + D-4'-Phosphopantothenate => H+ + Diphosphate + AMP + N-((R)-4-Phosphopantothenoyl)-L-cysteine  (cytosol)
Subsystem: CoA Biosynthesis

1. co transport via diffusion (extracellular to periplasm)
   Carbon monoxide [extracellular space] <=> Carbon monoxide [periplasm]
Subsystem: Transport, extracellular

1. arginase, EC 3.5.3.1
   H2O + L-Arginine => Urea + Ornithine  (cytosol)
Subsystem: Urea cycle/amino group metabolism

1. phosphoribulokinase, EC 2.7.1.19
   ATP + D-Ribulose 5-phosphate => ADP + H+ + D-Ribulose 1,5-bisphosphate  (cytosol)
Subsystem: Calvin cycle/Pentose phosphate pathway

1. dihydroneopterin aldolase
   Dihydroneopterin => Glycolaldehyde + 2-Amino-4-hydroxy-6-hydroxymethyl-7,8-dihydropteridine  (cytosol)
2. Dihydropteroate synthase
   4-Aminobenzoate + 2-Amino-4-hydroxy-6-hydroxymethyl-7,8-dihydropteridine => H2O + Dihydropteroate  (cytosol)
Subsystem: Folate biosynthesis

1. Nucleoside-triphosphatase (ATP), EC 3.6.1.15, 3.6.1.3, 3.6.1.5
   ATP + H2O => ADP + Phosphate + H+  (cytosol)
Subsystem: Biomass and maintenance functions

1. UTP-glucose-1-phosphate uridylyltransferase
   H+ + UTP + D-Glucose 1-phosphate <=> Diphosphate + UDPglucose  (cytosol)
2. galactokinase
   ATP + D-Galactose => ADP + H+ + alpha-D-Galactose 1-phosphate  (cytosol)
Subsystem: Galactose metabolism

1. phosphoribosylaminoimidazole carboxylase, EC 4.1.1.21
   CO2 + 5-amino-1-(5-phospho-D-ribosyl)imidazole <=> H+ + 5-amino-1-(5-phospho-D-ribosyl)imidazole-4-carboxylate  (cytosol)
Subsystem: IMP Biosynthesis

1. Urea transport via ABC system (periplasm)
   ATP [cytosol] + H2O [cytosol] + Urea [periplasm] => ADP [cytosol] + H+ [cytosol] + Phosphate [cytosol] + Urea [cytosol]
Subsystem: Transport, ABC system

1. threonine-phosphate decarboxylase
   H+ + L-Threonine O-3-phosphate => CO2 + D-1-Aminopropan-2-ol O-phosphate  (cytosol)
Subsystem: Vitamin B12 metabolism

1. pantetheine-phosphate adenylyltransferase
   ATP + H+ + Pantetheine 4'-phosphate <=> Diphosphate + Dephospho-CoA  (cytosol)
Subsystem: COA SYNTHESIS

1. aldehyde dehydrogenase (indole-3-acetaldehyde, NAD), EC 1.2.1.3
   NAD+ + H2O + Indole-3-acetaldehyde => 2 H+ + NADH + Indole-3-acetate  (cytosol)
Subsystem: Tryptophan metabolism

1. UDP-N-acetylmuramoyl-L-alanyl-D-glutamyl-L-lysyl-D-alanyl-D-alanine synthetase (gamma-glutamate), EC 6.3.2.10
   ATP + D-Alanyl-D-alanine + Reduced ferredoxin + UDP-N-acetylmuramoyl-L-alanyl-gamma-D-glutamyl-L-lysine => ADP + Phosphate + Oxidized ferredoxin + UDP-N-acetylmuramoyl-L-alanyl-gamma-D-glutamyl-L-lysyl-D-alanyl-D-alanine  (cytosol)
Subsystem: Peptidoglycan Metabolism

1. glutathione peridoxase
   Hydrogen peroxide + 2 Reduced glutathione <=> 2 H2O + Oxidized glutathione  (cytosol)
2. glutathione hydralase (periplasmic), EC 3.4.19, 3.4.19.13
   H2O + Reduced glutathione => L-Glutamate + Cys-Gly  (cytosol)
Subsystem: Glutathione metabolism

1. phosphoglycerate dehydrogenase reversible, EC 1.1.1.95
   NAD+ + 3-Phospho-D-glycerate => H+ + NADH + 3-Phosphohydroxypyruvate  (cytosol)
2. glycine hydroxymethyltransferase, reversible, EC 2.1.2.1
   5,6,7,8-Tetrahydrofolate + L-Serine <=> H2O + Glycine + 5,10-Methylenetetrahydrofolate  (cytosol)
Subsystem: Glycine and Serine Metabolism

1. cobaltochelatase, EC 6.6.1.2
   ATP + H2O + Co2+ + Hydrogenobyrinate a,c diamide => ADP + 2 H+ + Phosphate + Cob(II)yrinate a,c diamide  (cytosol)
Subsystem: Cofactor and Prosthetic Group Biosynthesis, Porphyrin and Chlorophyll Metabolism

1. glutamate-1-semialdehyde aminotransferase
   L-Glutamate 1-semialdehyde => 5-Amino-4-oxopentanoate  (cytosol)
Subsystem: Heme synthesis

1. myo-Inositol-1-phosphate synthase, EC 5.5.1.4
   D-Glucose 6-phosphate => 1D-myo-Inositol 1-phosphate  (cytosol)
Subsystem: Inositol phosphate metabolism

1. geranylgeranyl diphosphate reductase, EC 1.3.1.83
   3 H+ + 3 NADPH + Geranylgeranyl diphosphate => 3 NADP+ + Phytyl diphosphate  (cytosol)
Subsystem: Terpenoid Biosynthesis

1. Anthranilate synthase 2, EC 4.1.3.27
   chorismate + Ammonium => H+ + Pyruvate + H2O + Anthranilate  (cytosol)
Subsystem: Phenylalanine, tyrosine and tryptophan biosynthesis

1. D-Glyceraldehyde dehydrogenase, EC 1.2.1.3
   NAD+ + H2O + D-Glyceraldehyde <=> 2 H+ + NADH + (R)-Glycerate  (cytosol)
Subsystem: Glycerolipid metabolism

1. demethylphylloquinone methyltransferase, EC 2.1.1.163
   S-Adenosyl-L-methionine + Demethylphylloquinone => H+ + S-Adenosyl-L-homocysteine + Phylloquinone  (cytosol)
Subsystem: Phylloquinone biosynthesis

1. L-serine ammonia-lyase, EC 4.3.1.15, 4.3.1.17, 4.3.1.19
   L-Serine => Pyruvate + Ammonium  (cytosol)
Subsystem: Glycine, serine and threonine metabolism

1. serine O-acetyltransferase, irreversible
   Acetyl-CoA + L-Serine => CoA + O-Acetyl-L-serine  (cytosol)
Subsystem: Methionine and cysteine metabolism

1. phosphoribosylglycinamide synthetase
   ATP + Glycine + 5-Phospho-beta-D-ribosylamine => ADP + H+ + Phosphate + N1-(5-Phospho-D-ribosyl)glycinamide  (cytosol)
2. phosphoribosylaminoimidazolesuccinocarboxamide synthase
   ATP + L-Aspartate + 5-amino-1-(5-phospho-D-ribosyl)imidazole-4-carboxylate <=> ADP + H+ + Phosphate + (S)-2-[5-Amino-1-(5-phospho-D-ribosyl)imidazole-4-carboxamido]succinate  (cytosol)
Subsystem: Purine synthesis

1. urease, EC 3.5.1.5
   2 H+ + H2O + Urea => CO2 + 2 Ammonium  (cytosol)
Subsystem: UREA CYCLE

1. oxalate decarboxylase, EC 4.1.1.2
   H+ + Oxalate => CO2 + Formate  (cytosol)
Subsystem: Photorespiration/Glyoxylate Degredation

1. O2 transport (diffusion), lumen
   O2 [thylakoid lumen] <=> O2 [cytosol]
2. H2O transport via diffusion (tilacoid)
   H2O [thylakoid lumen] <=> H2O [cytosol]
Subsystem: Transport: Thylakoid Membrane

1. UDP-N-acetyl-D-glucosamine 2-epimerase (Hydrolysis), EC 3.2.1.183, 5.1.3.14, 5.1.3.7
   H2O + UDP-N-acetyl-D-glucosamine <=> H+ + UDP + N-Acetyl-D-mannosamine  (cytosol)
Subsystem: Aminosugar metabolism

1. Acetolactate decarboxylase, EC 4.1.1.5
   (S)-2-Acetolactate + H+ <=> CO2 + R-Acetoin  (cytosol)
Subsystem: Carbohydrate Metabolism